EMBL GEMs Bacteroides graminisolvens DSM 19988 JCM 15093, a genome-scale metabolic model of Bacteroides graminisolvens DSM 19988 JCM 15093: subsystems with one or two reactions
The model file names no subsystems; reactions are grouped by the subsystem or pathway that their identifiers have in BiGG, VMH, KEGG or MetaCyc, so a group may be only a fragment of its pathway.

Ubiquinone and other terpenoid-quinone biosynthesis
1. 2 succinyl 6 hydroxy 2 4 cyclohexadiene 1 carboxylate synthase, EC 2.2.1.9, 2.5.1.64, 4.1.1.71
   2-Oxoglutarate + H+ + Isochorismate => 2-Succinyl-6-hydroxy-2,4-cyclohexadiene-1-carboxylate + CO2 + Pyruvate  (cytosol)
   Genes: WP_024997158.1

Aminosugars metabolism
1. Phosphoacetylglucosamine mutase, EC 5.4.2.3
   N-Acetyl-D-glucosamine 6-phosphate <=> N-Acetyl-D-glucosamine 1-phosphate  (cytosol)

Propanoate metabolism
1. Acetyl-CoA synthase (propionate), EC 6.2.1.17
   ATP + CoA + Propionate (n-C3:0) => AMP + Propanoyl-CoA + Diphosphate  (cytosol)
   Genes: WP_024995354.1
2. Propionyl-CoA carboxylase, EC 6.4.1.3
   ATP + Bicarbonate + Propanoyl-CoA => ADP + H+ + (S)-Methylmalonyl-CoA + Phosphate  (cytosol)
   Genes: WP_024997530.1 or (WP_024996589.1 and WP_024997530.1)

Nucleotides
1. Adenylate kinase (d form)
   DAMP + DATP <=> 2 DADP  (cytosol)
   Genes: WP_024996886.1

Coenzymes and prosthetic groups
1. 4 amino 5 hydroxymethyl 2 methylpyrimidine synthetase
   5-amino-1-(5-phospho-D-ribosyl)imidazole + H2O => 4-Amino-5-hydroxymethyl-2-methylpyrimidine + Glycolaldehyde + 0.5 O2 + Phosphate  (cytosol)
   Genes: WP_027318291.1

IMP Biosynthesis
1. Phosphoribosylaminoimidazole carboxylase, EC 4.1.1.21
   5-amino-1-(5-phospho-D-ribosyl)imidazole + CO2 <=> 5-amino-1-(5-phospho-D-ribosyl)imidazole-4-carboxylate + H+  (cytosol)
   Genes: WP_024996209.1 or WP_024996949.1

Tryptophan metabolism
1. Aldehyde dehydrogenase (indole-3-acetaldehyde, NAD), EC 1.2.1.3
   H2O + NAD+ + Indole 3 acetaldehyde => 2 H+ + NADH + Indole 3 acetate  (cytosol)

Purine metabolism
1. Allantoin transport in via proton symport
   Allantoin [extracellular space] + H+ [extracellular space] <=> Allantoin [cytosol] + H+ [cytosol]
2. Nucleoside diphosphate kinase  ATPIDP, EC 2.7.4.6
   ATP + IDP => ADP + ITP  (cytosol)
   Genes: WP_024996656.1

Phenylalanine, tyrosine and tryptophan biosynthesis
1. Anthranilate synthase 2, EC 4.1.3.27
   Chorismate + Ammonium => Anthranilate + H+ + H2O + Pyruvate  (cytosol)
   Genes: WP_024995620.1 and WP_024995621.1

Alternate Carbon and Nitrogen source, Amines and Polyamines Metabolism
1. CHOLINE-SULFATASE-RXN, EC 3.1.6.6
   H2O + Choline sulfate => Choline + H+ + Sulfate  (cytosol)
   Genes: WP_024996034.1

Glycerolipid metabolism
1. Dihydroxyacetone kinase, EC 2.7.1.29
   ATP + Dihydroxyacetone => ADP + Dihydroxyacetone phosphate + H+  (cytosol)

Pyrimidine catabolism
1. Dihydrouracil dehydrogenase (NADP), EC 1.3.1.2
   5,6-dihydrouracil + NADP+ <=> H+ + NADPH + Uracil  (cytosol)
   Genes: WP_024996106.1

Fatty Acid Metabolism
1. FAS200
   3 H+ + Malonyl-CoA + 2 NADPH + Octadecanoate (n-C18:0) => CO2 + CoA + H2O + 2 NADP+ + Arachidic acid  (cytosol)

Fatty acid synthesis
1. Fatty acid biosynthesis (n-C20:0)
   3 H+ + Malonyl-[acyl-carrier protein] + 2 NADPH + Octadecanoyl-ACP (n-C18:0ACP) => Acyl carrier protein + CO2 + H2O + 2 NADP+ + Eicosanoyl-ACP (n-C20:0)  (cytosol)

Phosphate and sulfur
1. FMN dependent monooxygenase  butanesulfonate
   O2 + Butanesulfonate + Flavin mononucleotide reduced => Butanal + FMN + H+ + H2O + Sulfite  (cytosol)

Membrane bioenergetics
1. FMN reductase  NADPH dependent
   FMN + H+ + NADPH => NADP+ + Flavin mononucleotide reduced  (cytosol)
   Genes: WP_024996606.1

Respiratory chain
1. FRDO, EC 1.18.1.2
   NADP+ + Reduced ferredoxin <=> H+ + NADPH + Oxidized ferredoxin  (cytosol)
   Genes: WP_024996066.1 and WP_027317619.1

Glycine, serine and threonine metabolism
1. Glycine-cleavage complex, EC 1.4.4.2
   Glycine + H+ + Lipoylprotein => CO2 + S Aminomethyldihydrolipoylprotein  (cytosol)
2. Dihydrolipoamide dehydrogenase
   NAD+ + Dihydrolipoyl carrier protein LarG => H+ + NADH + Lipoyl carrier protein LarG  (cytosol)

One carbon pool by folate
1. Glycine cleavage complex, EC 2.1.2.10
   5,6,7,8-Tetrahydrofolate + S Aminomethyldihydrolipoylprotein => 5,10-Methylenetetrahydrofolate + Ammonium + Dihydrolipolprotein  (cytosol)
   Genes: WP_024996498.1 or (WP_024996498.1 and WP_024996948.1)

Glucan Metabolism
1. Glucan hydrolysis by beta-1,4- and beta-1,3 glucosidase
   3 H2O + Beta-1,3/1,4-glucan (Barley, n=4, Glc beta1->3,4 Glc) => 4 D-Glucose  (cytosol)
   Genes: WP_024995918.1 or WP_027318067.1 or WP_051260442.1
2. Glucan hydrolysis by beta-1,4- and beta-1,3 glucosidase
   5 H2O + Beta-1,3/1,4-glucan (Barley, n=6, Glc beta1->3,4 Glc) => 6 D-Glucose  (cytosol)
   Genes: WP_024995918.1 or WP_027318067.1 or WP_051260442.1

Glyoxylate Metabolism
1. Glycolate dehydrogenase (NADP), EC 1.1.1.79
   Glyoxylate + H+ + NADPH => Glycolate + NADP+  (cytosol)

Glycogen Metabolism
1. Glycogen hydrolysis by samylases
   1124 H2O + Glycogen (n=1500 repeat units) (glc alpha 1,4/6 glc) => 750 D-Glucose + 375 Maltose  (extracellular space)
   Genes: WP_034782470.1

Calvin cycle/Pentose phosphate pathway
1. Glyoxalase I; Ni-dependent, EC 4.4.1.5
   (R)-S-Lactoylglutathione <=> Reduced glutathione + Methylglyoxal  (cytosol)
   Genes: WP_024996201.1

Glutathione metabolism
1. Glutathione peridoxase, EC 1.11.1.9
   2 Reduced glutathione + Hydrogen peroxide => Oxidized glutathione + 2 H2O  (cytosol)
   Genes: WP_024996842.1 or WP_024996954.1

Nitrite metabolism
1. Hydroxylamine reductase, EC 1.7.99.1
   2 H+ + NADH + Hydroxylamine => H2O + NAD+ + Ammonium  (cytosol)
   Genes: WP_024996998.1
2. NTRARz
   Nitrate + Reduced thioredoxin => H2O + Nitrite + Oxidized thioredoxin  (cytosol)
   Genes: WP_024996961.1

Carbohydrates and related molecules
1. Alpha N arabinofuranosidase
   3 H2O + Alpha L Arabinan => 3 L-Arabinose  (extracellular space)
   Genes: WP_027318022.1
2. B phosphoglucomutase, EC 5.4.2.6
   Beta D glucose 6 phosphate <=> Beta D Glucose 1 phosphate  (cytosol)

Anaplerotic Pathway
1. Lactate dehydrogenase
   Menaquinol 8 + 2 Pyruvate + Dihydrolipoyl carrier protein LarG <=> 2 D-Lactate + Menaquinone 8 + Lipoyl carrier protein LarG  (cytosol)

Laminarine Metabolism
1. Laminaribiase
   H2O + Laminaribiose => 2 D-Glucose  (cytosol)
   Genes: WP_024995918.1 or WP_027318067.1
2. Laminarinase (extracellular)
   14 H2O + Laminarin (n=30 repeat units, beta -1,3 glc) => 15 Laminaribiose  (extracellular space)
   Genes: WP_051260442.1

Terpenoid backbone biosynthesis
1. 2C-methyl-D-erythritol 2,4 cyclodiphosphate dehydratase
   2-C-methyl-D-erythritol 2,4-cyclodiphosphate + NADPH => 1-hydroxy-2-methyl-2-(E)-butenyl 4-diphosphate + H2O + NADP+  (cytosol)
   Genes: WP_027318083.1

Inositol phosphate metabolism
1. Myo Inositol 1 phosphate synthase, EC 5.5.1.4
   D-Glucose 6-phosphate => 1D-myo-Inositol 1-phosphate  (cytosol)
   Genes: WP_024996175.1

Biomass and maintenance functions
1. Nucleoside-triphosphatase (ATP), EC 3.6.4.9
   ATP + H2O => ADP + H+ + Phosphate  (cytosol)
   Genes: WP_024995495.1 or WP_024996348.1 or WP_024996477.1 or WP_027317815.1
2. ATP maintenance requirement, EC 3.6.1.15, 3.6.1.3, 3.6.1.5
   ATP + H2O => ADP + H+ + Phosphate  (cytosol)
   Genes: none (spontaneous)

Nitrate Reduction Pathway
1. Nitrite Reductase (hydroxylamine forming)
   5 H+ + Nitrite + 2 Ferredoxin (reduced form 4:2) => H2O + 2 Ferredoxin (oxidized form 4:2) + Hydroxylamine  (cytosol)

Valine, leucine and isoleucine degradation
1. 2-oxoisovalerate dehydrogenase (acylating; 4-methyl-2-oxopentaoate), EC 1.2.1.25
   4-Methyl-2-oxopentanoate + CoA + NAD+ => CO2 + NADH + Isovaleryl-CoA  (cytosol)

Folate biosynthesis
1. PABB, EC 2.6.1.85
   Chorismate + Ammonium => 4-amino-4-deoxychorismate + H2O  (cytosol)
   Genes: WP_024996630.1

Aromatic Acid Breakdown
1. Phenylacetic acid transport via outer membrane porin
   Phenylacetic acid [extracellular space] <=> Phenylacetic acid [periplasm]
   Genes: WP_024996968.1

Respiration
1. Polyphosphate kinase
   ATP + Diphosphate => ADP + Inorganic triphosphate  (cytosol)
   Genes: WP_024996811.1
2. Polyphosphate kinase
   ATP + Phosphate => ADP + Diphosphate  (cytosol)
   Genes: WP_024996811.1

Vitamin B6 metabolism
1. Pyridoxine oxidase, EC 1.4.3.5
   O2 + Pyridoxine => Hydrogen peroxide + Pyridoxal  (cytosol)
   Genes: WP_024996198.1

Pyridoxine Metabolism
1. Pyridoxal oxidase, EC 1.4.3.5
   2 Hydrogen peroxide + Pyridoxamine => 2 H2O + Ammonium + 0.5 O2 + Pyridoxal  (cytosol)
   Genes: WP_024996198.1

Raffinose Metabolism
1. Raffinose hydrolyzing enzyme, EC 3.2.1.26
   H2O + Raffinose => D-Fructose + Melibiose  (cytosol)
   Genes: WP_027318270.1

Alternate Carbon source
1. Raffinose hydrolase, EC 3.2.1.26
   H2O + Raffinose => D-Fructose + Melibiose  (periplasm)
   Genes: WP_027318270.1

Fructose and mannose metabolism
1. L-rhamnose transport via proton symport
   H+ [extracellular space] + L-Rhamnose [extracellular space] => H+ [cytosol] + L-Rhamnose [cytosol]
   Genes: WP_024995343.1
2. D sorbitol dehydrogenase  D fructose producing, EC 1.1.1.15
   NAD+ + D-Sorbitol => D-Fructose + H+ + NADH  (cytosol)

Secondary transporters
1. D sorbitol transport in via proton symport
   H+ [extracellular space] + D-Sorbitol [extracellular space] => H+ [cytosol] + D-Sorbitol [cytosol]
   Genes: WP_051260450.1

Cofactor Metabolism
1. SHCHCS
   Isochorismate + Succinic semialdehyde => 2-Succinyl-6-hydroxy-2,4-cyclohexadiene-1-carboxylate + Pyruvate  (cytosol)

Alanine, aspartate and glutamate metabolism
1. Serine-pyruvate aminotransferase, EC 2.6.1.51
   Pyruvate + L-Serine <=> L-Alanine + Hydroxypyruvate  (cytosol)
   Genes: WP_024995429.1

SUC transport
1. Sucrose transport in via ABC transport
   ATP [cytosol] + H2O [cytosol] + Sucrose [extracellular space] => ADP [cytosol] + H+ [cytosol] + Phosphate [cytosol] + Sucrose [cytosol]

Sulfur metabolism
1. Sulfite reductase (NADPH2), EC 1.8.1.2
   5 H+ + 3 NADPH + Sulfite => 3 H2O + Hydrogen sulfide + 3 NADP+  (cytosol)

Lipopolysaccharide biosynthesis
1. DTDP-4-dehydrorhamnose reductase, EC 1.1.1.133
   DTDP-L-rhamnose + NADP+ <=> DTDP-4-dehydro-6-deoxy-L-mannose + H+ + NADPH  (cytosol)
   Genes: WP_024997099.1

Cofactor and Prosthetic Group Metabolism
1. Hydrogen peroxide reductase (thioredoxin), EC 1.11.1.16
   Hydrogen peroxide + Reduced thioredoxin => 2 H2O + Oxidized thioredoxin  (cytosol)
   Genes: (WP_024995668.1 and WP_027317998.1) or (WP_024995861.1 and WP_027317998.1)

Nucleotide interconversion
1. TMDSf, EC 2.1.1.45
   DUMP + Reduced FMN + 5,10-Methylenetetrahydrofolate => DTMP + FMN + 5,6,7,8-Tetrahydrofolate  (cytosol)

Aminosugar metabolism
1. UDP-N-acetyl-D-glucosamine 2-epimerase (Hydrolysis), EC 5.1.3.7
   H2O + UDP-N-acetyl-D-glucosamine => N-Acetyl-D-mannosamine + H+ + UDP  (cytosol)
   Genes: WP_024996088.1